One subsystem of Escherichia_6 (cgj-tang/MAMBO_MCMC_run), a genome-scale metabolic model of an organism or community that the file does not name: 9 reactions and 8 genes.
The model file names no subsystems; reactions are grouped by the subsystem or pathway that their identifiers have in BiGG, VMH, KEGG or MetaCyc, so a group may be only a fragment of its pathway.

reaction | equation | compartment | EC | gene rule | PMID
N-Succinyl-LL-2,6-diaminoheptanedioate amidohydrolase | H2O + N-Succinyl-L-2,6-diaminopimelate <-> Succinate + LL-2,6-Diaminopimelate | cytosol_0 | 3.5.1.18 | kb|g.3205.peg.4752 | -
LL-2,6-Diaminoheptanedioate 2-epimerase | LL-2,6-Diaminopimelate <-> meso-2,6-Diaminopimelate | cytosol_0 | 5.1.1.7 | kb|g.3205.peg.2071 | -
UDP-N-acetylmuramoyl-L-alanyl-D-glutamate:meso-2,6- | ATP + meso-2,6-Diaminopimelate + UDP-N-acetylmuramoyl-L-alanyl-D-glutamate -> ADP + Phosphate + H+ + UDP-N-acetylmuramoyl-L-alanyl-D-gamma-glutamyl-meso-2-6-diaminopimelate | cytosol_0 | 6.3.2.13 | kb|g.3205.peg.2724 | -
UDP-N-acetylmuramoyl-L-alanyl-D-glutamyl-meso-2,6- | ATP + Ala-Ala + UDP-N-acetylmuramoyl-L-alanyl-D-gamma-glutamyl-meso-2-6-diaminopimelate -> ADP + Phosphate + H+ + UDP-N-acetylmuramoyl-L-alanyl-D-glutamyl-6-carboxy-L-lysyl-D-alanyl- D-alanine | cytosol_0 | 6.3.2.10, 6.3.2.15 | kb|g.3205.peg.2601 | -
meso-2,6-Diaminoheptanedioate carboxy-lyase | H+ + meso-2,6-Diaminopimelate <-> CO2 + L-Lysine | cytosol_0 | 4.1.1.20 | kb|g.3205.peg.3066 | -
N-Succinyl-L-2,6-diaminoheptanedioate:2-ocoglytarate | 2-Oxoglutarate + N-Succinyl-L-2,6-diaminopimelate <-> L-Glutamate + N-Succinyl-L-2-amino-6-oxopimelate | cytosol_0 | 2.6.1.17 | kb|g.3205.peg.4473 | -
Succinyl-CoA:2,3,4,5-tetrahydropyridine-2,6-dicarboxylate | CoA + N-Succinyl-L-2-amino-6-oxopimelate -> H2O + Succinyl-CoA + tetrahydrodipicolinate | cytosol_0 | 2.3.1.117 | kb|g.3205.peg.2997 | -
2,3,4,5-Tetrahydrodipicolinate:NADP+ oxidoreductase | NADP + tetrahydrodipicolinate <-> NADPH + H+ + Dihydrodipicolinate | cytosol_0 | 1.3.1.26 | kb|g.3205.peg.1420 | -
rxn03012 | L-2-Amino-6-oxopimelate -> H2O + H+ + tetrahydrodipicolinate | cytosol_0 | 3.5.99.- | unknown gene | -

Subsystem: Lysine biosynthesis